# 1-Acyl-sn-glycero-3-phosphoglycerol (N-C16:1) metabolism (SMP0696870)

Organism: Aeromonas caviae
Category: Metabolite Pathway / Metabolic
Propagated by homology from SMP0653504

## Summary
The metabolism of 1-Acyl-sn-glycero-3-phosphoethanolamine compounds represents a tightly coordinated sequence of biosynthetic and degradative processes that connect lipid metabolism with central carbon pathways such as glycolysis. The pathway typically begins with the formation of glycerol 3-phosphate, generated through the NADPH-dependent reduction of dihydroxyacetone phosphate (DHAP) by glycerol-3-phosphate dehydrogenase, linking the lipid pathway to glycolytic intermediates. This glycerol 3-phosphate then serves as a foundational scaffold for phospholipid biosynthesis. In the first acylation step, glycerol-3-phosphate acyltransferase transfers an acyl group from a corresponding acyl-CoA (such as lauroyl-, myristoyl-, or palmitoyl-CoA) to the sn-1 position, producing a lysophosphatidic acid (LysoPA) species. A second acyl chain, typically unsaturated, is added at the sn-2 position by 1-acylglycerol-3-phosphate O-acyltransferase, forming a fully acylated phosphatidic acid (PA). This PA is then activated by CDP-diglyceride synthetase using cytidine triphosphate (CTP) to yield CDP-diacylglycerol (CDP-DG), a key intermediate in the biosynthesis of phospholipids. Through the action of phosphatidylserine synthase, L-serine is incorporated to form phosphatidylserine (PS), which is subsequently decarboxylated by phosphatidylserine decarboxylase to produce phosphatidylethanolamine (PE). This PE can then undergo N-acylation of its ethanolamine headgroup, catalyzed by phospholipase A1, which transfers an additional acyl group (often saturated) from an acyl-CoA to form 1-Acyl-sn-glycero-3-phosphoethanolamine (N-acyl-PE). At this point, the N-acyl-PE molecule may function as a membrane-associated signaling or structural lipid. However, it can also be routed back into central metabolism. Glycerophosphoryl diester phosphodiesterase hydrolyzes the compound to yield 1-acyl-sn-glycerol 3-phosphate, ethanolamine, and a proton. The liberated ethanolamine is further catabolized by ethanolamine ammonia-lyase, which converts it into acetaldehyde and ammonia. Acetaldehyde is then oxidized by acetaldehyde dehydrogenase in the presence of NAD⁺ and Coenzyme A to form acetyl-CoA, a core metabolic intermediate that feeds directly into the TCA cycle or glycolysis via the acetyl-CoA.